Vitamin B12 metabolism in Corynebacterium pseudodiphtheriticum DSM 44287
Subsystem of AGORA2 Corynebacterium pseudodiphtheriticum DSM 44287, a genome-scale metabolic model of Corynebacterium pseudodiphtheriticum DSM 44287, version 2.01. It holds 10 reactions and 1 gene.

1. Cobinamide adenyltransferase, EC 2.5.1.17
   ATP + Cobinamide + H+ <=> Adenosyl cobinamide + triphosphate(5-)  (cytosol)

2. Adenosyl cobinamide kinase, EC 2.7.1.156
   Adenosyl cobinamide + ATP => Adenosyl cobinamide phosphate + ADP + H+  (cytosol)

3. Adenosyl cobinamide phosphate guanyltransferase, EC 2.7.1.156
   Adenosyl cobinamide phosphate + GTP + H+ => Adenosine-GDP-cobinamide + Diphosphate  (cytosol)

4. Adenosylcobalamin 5-phosphate synthase, EC 3.1.3.73
   Adenosine-GDP-cobinamide + N1-(alpha-D-ribosyl)-5,6-dimethylbenzimidazole => Adenosylcobalamin + GMP + H+  (cytosol)

5. Oxygen Independent coproporphyrinogen-III oxidase, EC 1.3.99.22
   2 S-Adenosyl-L-methionine + Coproporphyrinogen III => 2 CO2 + 2 5-Deoxyadenosine + 2 L-methionine + Protoporphyrinogen IX  (cytosol)

6. alpha-ribazole 5-phosphate phosphatase, EC 3.1.3.-
   N1-(5-Phospho-alpha-D-ribosyl)-5,6-dimethylbenzimidazole + H2O => phosphate + N1-(alpha-D-ribosyl)-5,6-dimethylbenzimidazole  (cytosol)

7. S adenosyl L methionine uroporphyrinogen III C methyltransferase
   S-Adenosyl-L-methionine + Uroporphyrinogen III <=> S-Adenosyl-L-homocysteine + H+ + Precorrin 1  (cytosol)
   Genes: O146_RS10695

8. S adenosyl L methionine precorrin 1 C methyltransferase
   S-Adenosyl-L-methionine + Precorrin 1 <=> S-Adenosyl-L-homocysteine + dihydrosirohydrochlorin  (cytosol)
   Genes: O146_RS10695

9. sirohydrochlorin dehydrogenase (NAD), EC 1.3.1.76, 2.1.1.107
   dihydrosirohydrochlorin + NAD+ => H+ + NADH + sirohydrochlorin  (cytosol)

10. sirohydrochlorin ferrochelatase, EC 2.1.1.107, 1.3.1.76, 4.99.1.4
   Fe2+ + sirohydrochlorin => 3 H+ + Siroheme  (cytosol)